A KEGG organism pathway
Organism: Cryptococcus deneoformans B-3501A (Eukaryotes > Fungi > Basidiomycetes > Tremellomycetes)
The steps and any description are KEGG's general ones. This genome's genes are matched to them by orthology.

Genes:
CNBE2010: hypothetical protein [K11462]
CNBG1970: hypothetical protein [K10752]
CNBF1930: hypothetical protein [K06689; EC 2.3.2.23]
CNBB2090: hypothetical protein [K11844; EC 3.4.19.12]
CNBG4160: hypothetical protein [K10276; EC 1.14.11.27]
CNBA7900: hypothetical protein [K03094]
CNBL2960: hypothetical protein [K11838; EC 3.4.19.12]
CNBG4590: hypothetical protein [K03115]
CNBE2360: hypothetical protein [K03115]
CNBF3150: hypothetical protein [K11805]
CNBD4120: hypothetical protein [K14827]
CNBD4890: hypothetical protein [K14963]
CNBI3250: hypothetical protein [K06067; EC 3.5.1.98]
CNBC5170: hypothetical protein [K06067; EC 3.5.1.98]
CNBF1870: hypothetical protein [K06067; EC 3.5.1.98]
CNBI1560: hypothetical protein [K06067; EC 3.5.1.98]

This pathway is Polycomb repressive complex - Cryptococcus deneoformans B-3501A.
KEGG pathway cnb03083
Class: Genetic Information Processing > Chromosome
